A KEGG organism pathway
Organism: Faucicola osloensis (Prokaryotes > Bacteria > other Gammaproteobacteria > Faucicola) (part 4 of 6)
The steps and any description are KEGG's general ones. This genome's genes are matched to them by orthology.

Reaction sequence 55 (genes listed for only part of it)
(2) 1-Deoxy-D-xylulose 5-phosphate <=> 2-C-Methyl-D-erythritol 4-phosphate. 2-C-Methyl-D-erythritol 4-phosphate + NADP+ <=> 1-Deoxy-D-xylulose 5-phosphate + NADPH + H+ (R05688, EC 1.1.1.267). Catalysed by 1-deoxy-D-xylulose-5-phosphate reductoisomerase: AXE82_00670.
(3) 2-C-Methyl-D-erythritol 4-phosphate <=> 4-(Cytidine 5'-diphospho)-2-C-methyl-D-erythritol. 2-C-Methyl-D-erythritol 4-phosphate + CTP <=> 4-(Cytidine 5'-diphospho)-2-C-methyl-D-erythritol + Diphosphate (R05633, EC 2.7.7.60). Catalysed by 2-C-methyl-D-erythritol 4-phosphate cytidylyltransferase: AXE82_08895.
(4) 4-(Cytidine 5'-diphospho)-2-C-methyl-D-erythritol <=> 2-Phospho-4-(cytidine 5'-diphospho)-2-C-methyl-D-erythritol. 4-(Cytidine 5'-diphospho)-2-C-methyl-D-erythritol + ATP <=> 2-Phospho-4-(cytidine 5'-diphospho)-2-C-methyl-D-erythritol + ADP (R05634, EC 2.7.1.148). Catalysed by 4-diphosphocytidyl-2-C-methyl-D-erythritol kinase: AXE82_06220.
(5) 2-Phospho-4-(cytidine 5'-diphospho)-2-C-methyl-D-erythritol <=> 2-C-Methyl-D-erythritol 2,4-cyclodiphosphate. 2-Phospho-4-(cytidine 5'-diphospho)-2-C-methyl-D-erythritol <=> 2-C-Methyl-D-erythritol 2,4-cyclodiphosphate + CMP (R05637, EC 4.6.1.12). Catalysed by 2-C-methyl-D-erythritol 2,4-cyclodiphosphate synthase: ispF (AXE82_09335).
(6) 2-C-Methyl-D-erythritol 2,4-cyclodiphosphate <=> 1-Hydroxy-2-methyl-2-butenyl 4-diphosphate. 2-C-Methyl-D-erythritol 2,4-cyclodiphosphate + 2 Reduced ferredoxin <=> 1-Hydroxy-2-methyl-2-butenyl 4-diphosphate + H2O + 2 Oxidized ferredoxin (R08689, EC 1.17.7.1). Catalysed by (E)-4-hydroxy-3-methylbut-2-enyl-diphosphate synthase: AXE82_01825. Alternatively: 1-Hydroxy-2-methyl-2-butenyl 4-diphosphate + H2O + Oxidized flavodoxin <=> 2-C-Methyl-D-erythritol 2,4-cyclodiphosphate + Reduced flavodoxin (R10859, EC 1.17.7.3). Catalysed by (E)-4-hydroxy-3-methylbut-2-enyl-diphosphate synthase: AXE82_01825.
(7) 1-Hydroxy-2-methyl-2-butenyl 4-diphosphate <=> Isopentenyl diphosphate. 1-Hydroxy-2-methyl-2-butenyl 4-diphosphate + 2 Reduced ferredoxin + 2 H+ <=> Isopentenyl diphosphate + 2 Oxidized ferredoxin + H2O (R05884, EC 1.17.7.4). Catalysed by 4-hydroxy-3-methylbut-2-en-1-yl diphosphate reductase: ispH (AXE82_10710).
(8) Isopentenyl diphosphate <=> Dimethylallyl diphosphate. Reaction R01123. No gene is listed for this step.

Reaction sequence 56 (genes listed for only part of it)
(1) Oxaloacetate <=> Phosphoenolpyruvate. Reaction R00431 or R00726 or R00341. No gene is listed for this step.
(2) Phosphoenolpyruvate <=> 2-Phospho-D-glycerate. 2-Phospho-D-glycerate <=> Phosphoenolpyruvate + H2O (R00658, EC 4.2.1.11). Catalysed by enolase 1/2/3: eno (AXE82_08885).
(3) 2-Phospho-D-glycerate <=> 3-Phospho-D-glycerate (R01518, EC 5.4.2.12). Catalysed by 2,3-bisphosphoglycerate-independent phosphoglycerate mutase: AXE82_02285.
(4) 3-Phospho-D-glycerate <=> 3-Phospho-D-glyceroyl phosphate. Reaction R01512 (AXE82_01000), as in step 2 of reaction sequence 48.
(5) 3-Phospho-D-glyceroyl phosphate <=> D-Glyceraldehyde 3-phosphate. Reaction R01061 (AXE82_00380, AXE82_02715), as in step 3 of reaction sequence 48.
(6) D-Glyceraldehyde 3-phosphate <=> Glycerone phosphate. Reaction R01015 (AXE82_05690), as in step 4 of reaction sequence 48.
(7) Glycerone phosphate + D-Glyceraldehyde 3-phosphate <=> D-Fructose 1,6-bisphosphate. Reaction R01068 (AXE82_01010), as in step 5 of reaction sequence 48.
(8) D-Fructose 1,6-bisphosphate <=> D-Fructose 6-phosphate. Reaction R00762 (AXE82_00555), as in step 6 of reaction sequence 48.

Reaction sequence 57 (genes listed for only part of it)
(1) beta-D-Glucose 6-phosphate <=> D-Glucono-1,5-lactone 6-phosphate. Reaction R02736 or R10907. No gene is listed for this step.
(2) D-Glucono-1,5-lactone 6-phosphate <=> 6-Phospho-D-gluconate. Reaction R02035. No gene is listed for this step.
(3) 6-Phospho-D-gluconate <=> D-Ribulose 5-phosphate. Reaction R01528 or R10221. No gene is listed for this step.
(4) D-Ribulose 5-phosphate <=> D-Xylulose 5-phosphate. Reaction R01529 (AXE82_10070), as in step 4 of reaction sequence 26.
(5) From the product of step 3: D-Ribulose 5-phosphate <=> D-Ribose 5-phosphate. Reaction R01056 (AXE82_00295), as in step 5 of reaction sequence 26.
(6) D-Ribose 5-phosphate + D-Xylulose 5-phosphate <=> Sedoheptulose 7-phosphate + D-Glyceraldehyde 3-phosphate. Reaction R01641 (AXE82_00970), as in step 3 of reaction sequence 26.
(7) Sedoheptulose 7-phosphate + D-Glyceraldehyde 3-phosphate <=> D-Erythrose 4-phosphate + D-Fructose 6-phosphate. Reaction R08575 (AXE82_01265), as in step 2 of reaction sequence 26.
(8) D-Erythrose 4-phosphate + D-Xylulose 5-phosphate <=> D-Fructose 6-phosphate + D-Glyceraldehyde 3-phosphate. Reaction R01067 (AXE82_00970), as in step 1 of reaction sequence 26.
(9) D-Fructose 6-phosphate <=> alpha-D-Glucose 6-phosphate. alpha-D-Glucose 6-phosphate <=> D-Fructose 6-phosphate (R13199, EC 5.3.1.9). Catalysed by glucose-6-phosphate isomerase: AXE82_05595.
(10) alpha-D-Glucose 6-phosphate <=> beta-D-Glucose 6-phosphate (R02739, EC 5.3.1.9). Catalysed by glucose-6-phosphate isomerase: AXE82_05595.

Reaction sequence 58
(1) L-Glutamine <=> Carbamoyl phosphate. 2 ATP + L-Glutamine + HCO3- + H2O <=> 2 ADP + Orthophosphate + L-Glutamate + Carbamoyl phosphate (R00575, EC 6.3.5.5). Catalysed by carbamoyl-phosphate synthase large subunit: carB (AXE82_08700); carbamoyl-phosphate synthase small subunit: AXE82_08710.
(2) Carbamoyl phosphate <=> N-Carbamoyl-L-aspartate. Carbamoyl phosphate + L-Aspartate <=> Orthophosphate + N-Carbamoyl-L-aspartate (R01397, EC 2.1.3.2). Catalysed by aspartate carbamoyltransferase catalytic subunit: pyrB (AXE82_00560).
(3) N-Carbamoyl-L-aspartate <=> (S)-Dihydroorotate. (S)-Dihydroorotate + H2O <=> N-Carbamoyl-L-aspartate (R01993, EC 3.5.2.3). Catalysed by dihydroorotase: AXE82_00565, AXE82_03060.
(4) (S)-Dihydroorotate <=> Orotate. (S)-Dihydroorotate + Quinone <=> Orotate + Hydroquinone (R01868, EC 1.3.5.2). Catalysed by dihydroorotate dehydrogenase: AXE82_01115.
(5) Orotate + 5-Phospho-alpha-D-ribose 1-diphosphate <=> Orotidine 5'-phosphate. Orotidine 5'-phosphate + Diphosphate <=> Orotate + 5-Phospho-alpha-D-ribose 1-diphosphate (R01870, EC 2.4.2.10). Catalysed by orotate phosphoribosyltransferase: pyrE (AXE82_05755).
(6) Orotidine 5'-phosphate <=> UMP. Orotidine 5'-phosphate <=> UMP + CO2 (R00965, EC 4.1.1.23). Catalysed by orotidine-5'-phosphate decarboxylase: AXE82_10280.

Reaction sequence 59 (genes listed for only part of it)
(1) L-Leucine <=> 4-Methyl-2-oxopentanoate. L-Leucine + 2-Oxoglutarate <=> 4-Methyl-2-oxopentanoate + L-Glutamate (R01090, EC 2.6.1.42). Catalysed by branched-chain amino acid aminotransferase: AXE82_00310.
(2) 4-Methyl-2-oxopentanoate + Enzyme N6-(lipoyl)lysine => [Dihydrolipoyllysine-residue (2-methylpropanoyl)transferase] S-(3-methylbutanoyl)dihydrolipoyllysine. Reaction R07601 then R07602. No gene is listed for this step.
(3) [Dihydrolipoyllysine-residue (2-methylpropanoyl)transferase] S-(3-methylbutanoyl)dihydrolipoyllysine <=> 3-Methylbutanoyl-CoA + Enzyme N6-(dihydrolipoyl)lysine. Reaction R04097. No gene is listed for this step.
(4) Enzyme N6-(dihydrolipoyl)lysine <=> Enzyme N6-(lipoyl)lysine. Reaction R07618 (AXE82_05615), as in step 6 of reaction sequence 3.
(5) From the product of step 3: 3-Methylbutanoyl-CoA <=> 3-Methylcrotonyl-CoA. 3-Methylbutanoyl-CoA + FAD <=> 3-Methylcrotonyl-CoA + FADH2 (R04095, EC 1.3.8.4, 1.3.8.7). Catalysed by acyl-CoA dehydrogenase: AXE82_04775, AXE82_10725; isovaleryl-CoA dehydrogenase: AXE82_07675.
(6) 3-Methylcrotonyl-CoA <=> 3-Methylglutaconyl-CoA. ATP + 3-Methylcrotonyl-CoA + HCO3- <=> ADP + Orthophosphate + 3-Methylglutaconyl-CoA (R04138, EC 6.4.1.4). Catalysed by 3-methylcrotonyl-CoA carboxylase alpha subunit: AXE82_07685; 3-methylcrotonyl-CoA carboxylase beta subunit: AXE82_07695.
(7) 3-Methylglutaconyl-CoA <=> (S)-3-Hydroxy-3-methylglutaryl-CoA. (S)-3-Hydroxy-3-methylglutaryl-CoA <=> 3-Methylglutaconyl-CoA + H2O (R02085, EC 4.2.1.18). Catalysed by methylglutaconyl-CoA hydratase: AXE82_07690.
(8) (S)-3-Hydroxy-3-methylglutaryl-CoA <=> Acetoacetate. (S)-3-Hydroxy-3-methylglutaryl-CoA <=> Acetyl-CoA + Acetoacetate (R01360, EC 4.1.3.4). Catalysed by hydroxymethylglutaryl-CoA lyase: AXE82_07680.

Reaction sequence 60 (genes listed for only part of it)
(1) D-Erythrose 4-phosphate <=> 4-Phospho-D-erythronate. Reaction R01825. No gene is listed for this step.
(2) 4-Phospho-D-erythronate <=> 2-Oxo-3-hydroxy-4-phosphobutanoate. 4-Phospho-D-erythronate + NAD+ <=> 2-Oxo-3-hydroxy-4-phosphobutanoate + NADH + H+ (R04210, EC 1.1.1.290). Catalysed by erythronate-4-phosphate dehydrogenase: AXE82_09445.
(3) 2-Oxo-3-hydroxy-4-phosphobutanoate <=> O-Phospho-4-hydroxy-L-threonine. O-Phospho-4-hydroxy-L-threonine + 2-Oxoglutarate <=> 2-Oxo-3-hydroxy-4-phosphobutanoate + L-Glutamate (R05085, EC 2.6.1.52). Catalysed by phosphoserine aminotransferase: AXE82_02870.
(4) O-Phospho-4-hydroxy-L-threonine <=> 2-Amino-3-oxo-4-phosphonooxybutyrate. O-Phospho-4-hydroxy-L-threonine + NAD+ <=> 2-Amino-3-oxo-4-phosphonooxybutyrate + NADH + H+ (R05681, EC 1.1.1.262). Catalysed by 4-hydroxythreonine-4-phosphate dehydrogenase: AXE82_02240.
(5) 2-Amino-3-oxo-4-phosphonooxybutyrate <=> 3-Amino-2-oxopropyl phosphate. 2-Amino-3-oxo-4-phosphonooxybutyrate <=> 3-Amino-2-oxopropyl phosphate + CO2 (R07406, EC 1.1.1.262). Catalysed by 4-hydroxythreonine-4-phosphate dehydrogenase: AXE82_02240.
(6) 3-Amino-2-oxopropyl phosphate <=> Pyridoxine phosphate. 3-Amino-2-oxopropyl phosphate + 1-Deoxy-D-xylulose 5-phosphate <=> Pyridoxine phosphate + Orthophosphate + 2 H2O (R05838, EC 2.6.99.2). Catalysed by pyridoxine 5-phosphate synthase: AXE82_08355.
(7) Pyridoxine phosphate <=> Pyridoxal phosphate. Pyridoxine phosphate + Oxygen <=> Hydrogen peroxide + Pyridoxal phosphate (R00278, EC 1.4.3.5). Catalysed by pyridoxamine 5'-phosphate oxidase: AXE82_00850.

Reaction sequence 61 (genes listed for only part of it)
(1) Glycine <=> L-Serine. 5,10-Methylenetetrahydrofolate + Glycine + H2O <=> Tetrahydrofolate + L-Serine (R00945, EC 2.1.2.1). Catalysed by glycine hydroxymethyltransferase: glyA (AXE82_05925).
(2) L-Serine <=> Hydroxypyruvate. Reaction R00588. No gene is listed for this step.
(3) Hydroxypyruvate <=> D-Glycerate. D-Glycerate + NAD+ <=> Hydroxypyruvate + NADH + H+ (R01388, EC 1.1.1.29). Catalysed by glycerate dehydrogenase: AXE82_07485.
(4) D-Glycerate <=> 2-Phospho-D-glycerate. Reaction R08572. No gene is listed for this step.
(5) 2-Phospho-D-glycerate <=> Phosphoenolpyruvate. Reaction R00658 (eno), as in step 2 of reaction sequence 56.
(6) Phosphoenolpyruvate <=> Oxaloacetate. Reaction R00345 (AXE82_00480), as in step 3 of reaction sequence 49.
(7) Oxaloacetate <=> (S)-Malate. Reaction R00342 (AXE82_03975), as in step 10 of reaction sequence 3.
(8) (S)-Malate <=> L-Malyl-CoA. Reaction R01256. No gene is listed for this step.
(9) L-Malyl-CoA <=> Glyoxylate. Reaction R00473. No gene is listed for this step.
(10) Glyoxylate <=> Glycine. Reaction R00588. No gene is listed for this step.

Reaction sequence 62 (genes listed for only part of it)
(1) Sulfur-carrier protein <=> Adenylyl-[sulfur-carrier protein]. Reaction R07459. No gene is listed for this step.
(2) Adenylyl-[sulfur-carrier protein] <=> Thiocarboxy-[sulfur-carrier protein]. Reaction R07461. No gene is listed for this step.
(3) New starting compound: L-Tyrosine <=> Iminoglycine. Reaction R10246. No gene is listed for this step.
(4) 1-Deoxy-D-xylulose 5-phosphate + Iminoglycine + Thiocarboxy-[sulfur-carrier protein] <=> 2-[(2R,5Z)-2-Carboxy-4-methylthiazol-5(2H)-ylidene]ethyl phosphate. 1-Deoxy-D-xylulose 5-phosphate + Iminoglycine + Thiocarboxy-[sulfur-carrier protein] <=> 2-[(2R,5Z)-2-Carboxy-4-methylthiazol-5(2H)-ylidene]ethyl phosphate + Sulfur-carrier protein + 2 H2O (R10247, EC 2.8.1.10). Catalysed by thiazole synthase: AXE82_04020.
(5) 2-[(2R,5Z)-2-Carboxy-4-methylthiazol-5(2H)-ylidene]ethyl phosphate <=> 2-(2-Carboxy-4-methylthiazol-5-yl)ethyl phosphate. Reaction R09977. No gene is listed for this step.
(6) New starting compound: Aminoimidazole ribotide <=> 4-Amino-2-methyl-5-(phosphooxymethyl)pyrimidine. Aminoimidazole ribotide + S-Adenosyl-L-methionine <=> 4-Amino-2-methyl-5-(phosphooxymethyl)pyrimidine + 5'-Deoxyadenosine + L-Methionine + Formate + CO (R03472, EC 4.1.99.17). Catalysed by phosphomethylpyrimidine synthase: AXE82_07380.
(7) 4-Amino-2-methyl-5-(phosphooxymethyl)pyrimidine <=> 4-Amino-5-hydroxymethyl-2-methylpyrimidine diphosphate. ATP + 4-Amino-2-methyl-5-(phosphooxymethyl)pyrimidine <=> ADP + 4-Amino-5-hydroxymethyl-2-methylpyrimidine diphosphate (R04509, EC 2.7.4.7). Catalysed by hydroxymethylpyrimidine/phosphomethylpyrimidine kinase: AXE82_05110.
(8) 4-Amino-5-hydroxymethyl-2-methylpyrimidine diphosphate + 2-(2-Carboxy-4-methylthiazol-5-yl)ethyl phosphate <=> Thiamin monophosphate. 4-Amino-5-hydroxymethyl-2-methylpyrimidine diphosphate + 2-(2-Carboxy-4-methylthiazol-5-yl)ethyl phosphate <=> Thiamin monophosphate + Diphosphate + CO2 (R10712, EC 2.5.1.3). Catalysed by thiamine-phosphate pyrophosphorylase: AXE82_01570.
(9) Thiamin monophosphate <=> Thiamin diphosphate. ATP + Thiamin monophosphate <=> ADP + Thiamin diphosphate (R00617, EC 2.7.4.16). Catalysed by thiamine-monophosphate kinase: AXE82_08270.

Reaction sequence 63 (genes listed for only part of it)
(1) Acetyl-CoA <=> Acetoacetyl-CoA. Reaction R00238 (AXE82_02005, AXE82_04445, AXE82_04780, fadA), as in step 28 of reaction sequence 2.
(2) Acetoacetyl-CoA + Acetyl-CoA <=> (S)-3-Hydroxy-3-methylglutaryl-CoA. Reaction R01978. No gene is listed for this step.
(3) (S)-3-Hydroxy-3-methylglutaryl-CoA <=> Acetoacetate + Acetyl-CoA. Reaction R01360 (AXE82_07680), as in step 8 of reaction sequence 59.
(4) Acetoacetate <=> (R)-3-Hydroxybutanoate. (R)-3-Hydroxybutanoate + NAD+ <=> Acetoacetate + NADH + H+ (R01361, EC 1.1.1.30). Catalysed by 3-hydroxybutyrate dehydrogenase: AXE82_10465.
(5) From the product of step 3: Acetoacetate <=> Acetone. Acetoacetate <=> Acetone + CO2 (R01366, EC 4.1.1.4). Catalysed by acetoacetate decarboxylase: AXE82_10470.

Reaction sequence 64
(1) Chorismate <=> Prephenate. Reaction R01715 (AXE82_01270), as in step 1 of reaction sequence 38.
(2) Prephenate <=> 3-(4-Hydroxyphenyl)pyruvate. Prephenate + NAD+ <=> 3-(4-Hydroxyphenyl)pyruvate + CO2 + NADH + H+ (R01728, EC 1.3.1.12). Catalysed by cyclohexadieny/prephenate dehydrogenase / 3-phosphoshikimate 1-carboxyvinyltransferase: AXE82_01285.
(3) 3-(4-Hydroxyphenyl)pyruvate <=> L-Tyrosine. L-Tyrosine + 2-Oxoglutarate <=> 3-(4-Hydroxyphenyl)pyruvate + L-Glutamate (R00734, EC 2.6.1.57, 2.6.1.9). Catalysed by histidinol-phosphate aminotransferase: AXE82_01275, AXE82_03650; aromatic-amino-acid transaminase: AXE82_01510.

Reaction sequence 65 (genes listed for only part of it)
(1) Tetrahydrofolate <=> 5,10-Methylenetetrahydrofolate. Reaction R00945 (glyA), as in step 1 of reaction sequence 61.
(2) 5,10-Methylenetetrahydrofolate <=> 5,10-Methenyltetrahydrofolate. 5,10-Methylenetetrahydrofolate + NADP+ <=> 5,10-Methenyltetrahydrofolate + NADPH (R01220, EC 1.5.1.5). Catalysed by methylenetetrahydrofolate dehydrogenase (NADP+) / methenyltetrahydrofolate cyclohydrolase: AXE82_02800.
(3) 5,10-Methenyltetrahydrofolate <=> 10-Formyltetrahydrofolate. 5,10-Methenyltetrahydrofolate + H2O <=> 10-Formyltetrahydrofolate + H+ (R01655, EC 3.5.4.9). Catalysed by methylenetetrahydrofolate dehydrogenase (NADP+) / methenyltetrahydrofolate cyclohydrolase: AXE82_02800.
(4) 10-Formyltetrahydrofolate <=> Tetrahydrofolate. Reaction R00943. No gene is listed for this step.

Reaction sequence 66 (genes listed for only part of it)
(1) Pyruvate <=> (R)-2-Methylmalate. Reaction R07399. No gene is listed for this step.
(2) (R)-2-Methylmalate <=> 2-Methylmaleate. (R)-2-Methylmalate <=> 2-Methylmaleate + H2O (R03896, EC 4.2.1.35). Catalysed by 3-isopropylmalate/(R)-2-methylmalate dehydratase large subunit: AXE82_02970; 3-isopropylmalate/(R)-2-methylmalate dehydratase small subunit: AXE82_02975.
(3) 2-Methylmaleate <=> D-erythro-3-Methylmalate. 2-Methylmaleate + H2O <=> D-erythro-3-Methylmalate (R03898, EC 4.2.1.35). Catalysed by 3-isopropylmalate/(R)-2-methylmalate dehydratase large subunit: AXE82_02970; 3-isopropylmalate/(R)-2-methylmalate dehydratase small subunit: AXE82_02975.
(4) D-erythro-3-Methylmalate <=> 2-Oxobutanoate. 2-Oxobutanoate + CO2 + NADH + H+ <=> D-erythro-3-Methylmalate + NAD+ (R00994, EC 1.1.1.85). Catalysed by 3-isopropylmalate dehydrogenase: AXE82_02985.

Reaction sequence 67
(1) Nitrate <=> Nitrite. Nitrite + Acceptor + H2O <=> Nitrate + Reduced acceptor (R00798, EC 1.7.99.-). Catalysed by assimilatory nitrate reductase catalytic subunit: AXE82_09235.
(2) Nitrite <=> Ammonia. Ammonia + 3 NAD+ + 2 H2O <=> Nitrite + 3 NADH + 3 H+ (R00787, EC 1.7.1.15, 1.7.1.4). Catalysed by nitrite reductase (NADH) large subunit: AXE82_09215; nitrite reductase (NADH) small subunit: nirD (AXE82_09210); nitrite reductase [NAD(P)H] large subunit: AXE82_09230. Alternatively: Ammonia + 3 NADP+ + 2 H2O <=> Nitrite + 3 NADPH + 3 H+ (R00789, EC 1.7.1.4). Catalysed by nitrite reductase [NAD(P)H] large subunit: AXE82_09230.

Reaction sequence 68 (genes listed for only part of it)
(1) Acetyl-CoA <=> Malonyl-CoA. ATP + Acetyl-CoA + HCO3- <=> ADP + Orthophosphate + Malonyl-CoA (R00742, EC 6.4.1.2). Catalysed by acetyl-CoA carboxylase, biotin carboxylase subunit: AXE82_01020; acetyl-CoA carboxylase carboxyl transferase subunit alpha: AXE82_05135; acetyl-CoA carboxylase carboxyl transferase subunit beta: AXE82_09525; acetyl-CoA carboxylase biotin carboxyl carrier protein: AXE82_01025.
(2) Malonyl-CoA <=> Malonyl-[acyl-carrier protein]. Malonyl-CoA + Acyl-carrier protein <=> CoA + Malonyl-[acyl-carrier protein] (R01626, EC 2.3.1.39). Catalysed by [acyl-carrier-protein] S-malonyltransferase: AXE82_05245.
(3) From the substrate of step 1: Acetyl-CoA <=> Acetyl-[acyl-carrier protein]. Reaction R01624. No gene is listed for this step.
(4) Acetyl-[acyl-carrier protein] + Malonyl-[acyl-carrier protein] <=> Acetoacetyl-[acp]. Reaction R04355 (AXE82_03665, AXE82_07455), as in step 1 of reaction sequence 1.

Reaction sequence 69 (genes listed for only part of it)
(1) GMP <=> Guanosine. GMP + H2O <=> Guanosine + Orthophosphate (R01227, EC 3.1.3.5). Catalysed by 5'-nucleotidase: AXE82_06475.
(2) Guanosine <=> Guanine. Guanosine + Orthophosphate <=> Guanine + alpha-D-Ribose 1-phosphate (R02147, EC 2.4.2.1). Catalysed by purine-nucleoside/S-methyl-5'-thioadenosine phosphorylase / adenosine deaminase: AXE82_00945; purine/pyrimidine-nucleoside phosphorylase: AXE82_00870, AXE82_05505.
(3) Guanine <=> Xanthine. Reaction R01676. No gene is listed for this step.
(4) Xanthine <=> Urate. Reaction R02103 (AXE82_06610, AXE82_06615, AXE82_11150, AXE82_11145, AXE82_06620), as in step 1 of reaction sequence 19.

Reaction sequence 70 (genes listed for only part of it)
(1) 5-(2-Hydroxyethyl)-4-methylthiazole <=> 4-Methyl-5-(2-phosphooxyethyl)thiazole. Reaction R04448. No gene is listed for this step.
(2) New starting compound: 4-Amino-5-hydroxymethyl-2-methylpyrimidine <=> 4-Amino-2-methyl-5-(phosphooxymethyl)pyrimidine. ATP + 4-Amino-5-hydroxymethyl-2-methylpyrimidine <=> ADP + 4-Amino-2-methyl-5-(phosphooxymethyl)pyrimidine (R03471, EC 2.7.1.49). Catalysed by hydroxymethylpyrimidine/phosphomethylpyrimidine kinase: AXE82_05110.
(3) 4-Amino-2-methyl-5-(phosphooxymethyl)pyrimidine <=> 4-Amino-5-hydroxymethyl-2-methylpyrimidine diphosphate. Reaction R04509 (AXE82_05110), as in step 7 of reaction sequence 62.
(4) 4-Amino-5-hydroxymethyl-2-methylpyrimidine diphosphate + 4-Methyl-5-(2-phosphooxyethyl)thiazole <=> Thiamin monophosphate. 4-Amino-5-hydroxymethyl-2-methylpyrimidine diphosphate + 4-Methyl-5-(2-phosphooxyethyl)thiazole <=> Diphosphate + Thiamin monophosphate (R03223, EC 2.5.1.3). Catalysed by thiamine-phosphate pyrophosphorylase: AXE82_01570.

Reaction sequence 71 (genes listed for only part of it)
(1) Dimethylallyl diphosphate + Isopentenyl diphosphate <=> Geranyl diphosphate. Dimethylallyl diphosphate + Isopentenyl diphosphate <=> Diphosphate + Geranyl diphosphate (R01658, EC 2.5.1.1). Catalysed by farnesyl diphosphate synthase: AXE82_05080.
(2) Geranyl diphosphate + Isopentenyl diphosphate <=> trans,trans-Farnesyl diphosphate. Geranyl diphosphate + Isopentenyl diphosphate <=> Diphosphate + trans,trans-Farnesyl diphosphate (R02003, EC 2.5.1.10). Catalysed by farnesyl diphosphate synthase: AXE82_05080.
(3) trans,trans-Farnesyl diphosphate + Isopentenyl diphosphate <=> Geranylgeranyl diphosphate. Reaction R02061. No gene is listed for this step.

Reaction sequence 72 (genes listed for only part of it)
(1) L-Methionine <=> S-Adenosyl-L-methionine. Orthophosphate + Diphosphate + S-Adenosyl-L-methionine <=> ATP + L-Methionine + H2O (R00177, EC 2.5.1.6). Catalysed by S-adenosylmethionine synthetase: AXE82_02400.
(2) S-Adenosyl-L-methionine <=> S-Adenosyl-L-homocysteine. Reaction R04858. No gene is listed for this step.
(3) S-Adenosyl-L-homocysteine <=> L-Homocysteine. S-Adenosyl-L-homocysteine + H2O <=> Adenosine + L-Homocysteine (R00192, EC 3.13.2.1). Catalysed by adenosylhomocysteinase: AXE82_00075.
(4) L-Serine + L-Homocysteine <=> L-Cystathionine. Reaction R01290. No gene is listed for this step.

Reaction sequence 73 (genes listed for only part of it)
(1) Triacylglycerol <=> 1,2-Diacyl-sn-glycerol. Triacylglycerol + H2O <=> 1,2-Diacyl-sn-glycerol + Fatty acid (R02250, EC 3.1.1.3). Catalysed by triacylglycerol lipase: AXE82_04195.
(2) 1,2-Diacyl-sn-glycerol <=> 1-Acylglycerol. 1,2-Diacyl-sn-glycerol + H2O <=> 1-Acylglycerol + Fatty acid (R02687, EC 3.1.1.3). Catalysed by triacylglycerol lipase: AXE82_04195.
(3) 1-Acylglycerol <=> Glycerol. Reaction R01351. No gene is listed for this step.

Reaction sequence 74 (genes listed for only part of it)
(1) alpha-D-Glucose <=> alpha-D-Glucose 6-phosphate. Reaction R01786 or R02189. No gene is listed for this step.
(2) alpha-D-Glucose 6-phosphate <=> D-Glucose 1-phosphate. D-Glucose 1-phosphate <=> alpha-D-Glucose 6-phosphate (R00959, EC 5.4.2.2). Catalysed by phosphomannomutase / phosphoglucomutase: AXE82_09875.
(3) D-Glucose 1-phosphate <=> UDP-glucose. UTP + D-Glucose 1-phosphate <=> Diphosphate + UDP-glucose (R00289, EC 2.7.7.9). Catalysed by UTP--glucose-1-phosphate uridylyltransferase: AXE82_05600.

Further reactions
  (25R)-3alpha,7alpha,12alpha-Trihydroxy-5beta-cholestan-26-oyl-CoA <=> (25S)-3alpha,7alpha,12alpha-Trihydroxy-5beta-cholestan-26-oyl-CoA (R08734, EC 5.1.99.4). Catalysed by alpha-methylacyl-CoA racemase: AXE82_04790.
  (25R)-3alpha,7alpha-Dihydroxy-5beta-cholestanoyl-CoA <=> (25S)-3alpha,7alpha-Dihydroxy-5beta-cholestanoyl-CoA (R08739, EC 5.1.99.4). Catalysed by alpha-methylacyl-CoA racemase: AXE82_04790.
  3-Oxopropanoate <=> 3-Hydroxypropanoate. 3-Hydroxypropanoate + NADP+ <=> 3-Oxopropanoate + NADPH + H+ (R09289, EC 1.1.1.-). Catalysed by 3-hydroxypropanoate dehydrogenase: AXE82_11230; 3-hydroxy acid dehydrogenase / malonic semialdehyde reductase: AXE82_09505, AXE82_11180.
  3-Hydroxypropionyl-CoA <=> Propenoyl-CoA. 3-Hydroxypropionyl-CoA <=> Propenoyl-CoA + H2O (R03045, EC 4.2.1.17). Catalysed by 3-hydroxyacyl-CoA dehydrogenase / enoyl-CoA hydratase / 3-hydroxybutyryl-CoA epimerase: AXE82_04785; 3-hydroxyacyl-CoA dehydrogenase / enoyl-CoA hydratase / 3-hydroxybutyryl-CoA epimerase / enoyl-CoA isomerase: fadB.
  (3S)-Citramalyl-CoA <=> Acetyl-CoA + Pyruvate (R00237, EC 4.1.3.25). Catalysed by (S)-citramalyl-CoA lyase: AXE82_02370.
  3-Oxo-OPC8-CoA <=> OPC6-CoA. OPC6-CoA + Acetyl-CoA <=> CoA + 3-Oxo-OPC8-CoA (R07891, EC 2.3.1.16). Catalysed by acetyl-CoA acyltransferase: fadA.
  3-Oxo-OPC6-CoA <=> OPC4-CoA. OPC4-CoA + Acetyl-CoA <=> CoA + 3-Oxo-OPC6-CoA (R07895, EC 2.3.1.16). Catalysed by acetyl-CoA acyltransferase: fadA.
  3-Oxo-OPC4-CoA <=> (+)-7-Isojasmonic acid CoA. (+)-7-Isojasmonic acid CoA + Acetyl-CoA <=> CoA + 3-Oxo-OPC4-CoA (R07899, EC 2.3.1.16). Catalysed by acetyl-CoA acyltransferase: fadA.
  Acetoacetyl-CoA <=> (R)-3-Hydroxybutanoyl-CoA. (R)-3-Hydroxybutanoyl-CoA + NADP+ <=> Acetoacetyl-CoA + NADPH + H+ (R01977, EC 1.1.1.36). Catalysed by acetoacetyl-CoA reductase: AXE82_00300.
  (R)-3-Hydroxybutanoyl-CoA <=> Crotonoyl-CoA. (R)-3-Hydroxybutanoyl-CoA <=> Crotonoyl-CoA + H2O (R03027, EC 4.2.1.55). Catalysed by 3-hydroxybutyryl-CoA dehydratase: AXE82_02600.
  2-Oxoglutarate <=> L-Glutamate. L-Glutamate + NADP+ + H2O <=> 2-Oxoglutarate + Ammonia + NADPH + H+ (R00248, EC 1.4.1.13, 1.4.1.4). Catalysed by glutamate dehydrogenase (NADP+): AXE82_07325; glutamate synthase (NADPH) large chain: gltB (AXE82_09640); glutamate synthase (NADPH) small chain: AXE82_09645.
  5'-Methylthioadenosine <=> S-Methyl-5-thio-D-ribose 1-phosphate. 5'-Methylthioadenosine + Orthophosphate <=> Adenine + S-Methyl-5-thio-D-ribose 1-phosphate (R01402, EC 2.4.2.28). Catalysed by purine-nucleoside/S-methyl-5'-thioadenosine phosphorylase / adenosine deaminase: AXE82_00945.
  4-Methylthio-2-oxobutanoic acid <=> L-Methionine. 4-Methylthio-2-oxobutanoic acid + L-Glutamate <=> L-Methionine + 2-Oxoglutarate (R07396, EC 2.6.1.57). Catalysed by aromatic-amino-acid transaminase: AXE82_01510.
  (5S,6S)-6-Amino-5-hydroxycyclohexa-1,3-diene-1-carboxylate <=> (1R,6S)-6-Amino-5-oxocyclohex-2-ene-1-carboxylate (R09707, EC 5.3.3.17). Catalysed by trans-2,3-dihydro-3-hydroxyanthranilate isomerase: AXE82_08705.
  5-Oxopentanoate <=> Glutarate. 5-Oxopentanoate + NAD+ + H2O <=> Glutarate + NADH + H+ (R02401, EC 1.2.1.20). Catalysed by succinate-semialdehyde dehydrogenase / glutarate-semialdehyde dehydrogenase: gabD (AXE82_10620).
  2-Phosphoglycolate <=> Glycolate. 2-Phosphoglycolate + H2O <=> Glycolate + Orthophosphate (R01334, EC 3.1.3.18). Catalysed by phosphoglycolate phosphatase: AXE82_04400, AXE82_07400.
  Uridine <=> alpha-D-Ribose 1-phosphate. Uridine + Orthophosphate <=> Uracil + alpha-D-Ribose 1-phosphate (R01876, EC 2.4.2.2). Catalysed by purine/pyrimidine-nucleoside phosphorylase: AXE82_00870, AXE82_05505.
  1,4-Dihydroxy-2-naphthoate + all-trans-Polyprenyl diphosphate <=> Demethylmenaquinol. all-trans-Polyprenyl diphosphate + 1,4-Dihydroxy-2-naphthoate <=> Demethylmenaquinol + Diphosphate + CO2 (R10757, EC 2.5.1.74). Catalysed by 1,4-dihydroxy-2-naphthoate polyprenyltransferase: AXE82_06410.
  Demethylmenaquinol <=> Menaquinol. Demethylmenaquinol + S-Adenosyl-L-methionine <=> Menaquinol + S-Adenosyl-L-homocysteine (R09736, EC 2.1.1.163). Catalysed by demethylmenaquinone methyltransferase / 2-methoxy-6-polyprenyl-1,4-benzoquinol methylase: AXE82_01225.
  UDP-glucose <=> UDP-glucuronate. UDP-glucose + H2O + 2 NAD+ <=> UDP-glucuronate + 2 NADH + 2 H+ (R00286, EC 1.1.1.22). Catalysed by UDPglucose 6-dehydrogenase: AXE82_05590, AXE82_07595.
  Cob(II)yrinate a,c diamide <=> Adenosyl cobyrinate a,c diamide. 2 ATP + 2 Cob(II)yrinate a,c diamide + [Reduced NADPH---hemoprotein reductase] <=> 2 Triphosphate + 2 Adenosyl cobyrinate a,c diamide + [Oxidized NADPH---hemoprotein reductase] (R12184, EC 2.5.1.17). Catalysed by cob(I)alamin adenosyltransferase: AXE82_00825.
  2-(1,2-Epoxy-1,2-dihydrophenyl)acetyl-CoA <=> 2-Oxepin-2(3H)-ylideneacetyl-CoA (R09837, EC 5.3.3.18). Catalysed by 2-(1,2-epoxy-1,2-dihydrophenyl)acetyl-CoA isomerase: AXE82_06440.
  3-Oxo-5,6-dehydrosuberyl-CoA <=> 5-Carboxy-2-pentenoyl-CoA. 3-Oxo-5,6-dehydrosuberyl-CoA + CoA <=> 5-Carboxy-2-pentenoyl-CoA + Acetyl-CoA (R09839, EC 2.3.1.223). Catalysed by 2-(1,2-epoxy-1,2-dihydrophenyl)acetyl-CoA isomerase: AXE82_06440.
  5-Carboxy-2-pentenoyl-CoA <=> (3S)-3-Hydroxyadipyl-CoA. 5-Carboxy-2-pentenoyl-CoA + H2O <=> (3S)-3-Hydroxyadipyl-CoA (R06942, EC 4.2.1.17). Catalysed by 3-hydroxyacyl-CoA dehydrogenase / enoyl-CoA hydratase / 3-hydroxybutyryl-CoA epimerase: AXE82_04785; 3-hydroxyacyl-CoA dehydrogenase / enoyl-CoA hydratase / 3-hydroxybutyryl-CoA epimerase / enoyl-CoA isomerase: fadB.
  (3S)-3-Hydroxyadipyl-CoA <=> 3-Oxoadipyl-CoA. (3S)-3-Hydroxyadipyl-CoA + NAD+ <=> 3-Oxoadipyl-CoA + NADH + H+ (R06941, EC 1.1.1.157, 1.1.1.35). Catalysed by 3-hydroxyacyl-CoA dehydrogenase: AXE82_09430; 3-hydroxybutyryl-CoA dehydrogenase: AXE82_09430, AXE82_04700; 3-hydroxyacyl-CoA dehydrogenase / enoyl-CoA hydratase / 3-hydroxybutyryl-CoA epimerase: AXE82_04785; 3-hydroxyacyl-CoA dehydrogenase / enoyl-CoA hydratase / 3-hydroxybutyryl-CoA epimerase / enoyl-CoA isomerase: fadB.
  3-Oxoadipyl-CoA <=> Succinyl-CoA. Succinyl-CoA + Acetyl-CoA <=> CoA + 3-Oxoadipyl-CoA (R00829, EC 2.3.1.16). Catalysed by acetyl-CoA acyltransferase: fadA.
  Coproporphyrin III <=> Fe-coproporphyrin III. Fe-coproporphyrin III + 2 H+ <=> Coproporphyrin III + Fe2+ (R11329, EC 4.99.1.9). Catalysed by protoporphyrin/coproporphyrin ferrochelatase: hemH.
  D-Mannose 6-phosphate <=> D-Mannose 1-phosphate (R01818, EC 5.4.2.8). Catalysed by phosphomannomutase: AXE82_07600; phosphomannomutase / phosphoglucomutase: AXE82_09875.
  Pyruvate <=> L-Alanine. L-Alanine + 2-Oxoglutarate <=> Pyruvate + L-Glutamate (R00258, EC 2.6.1.2). Catalysed by alanine-synthesizing transaminase: AXE82_09170.
  N-Acetyl-L-citrulline <=> L-Citrulline. N-Acetyl-L-citrulline + H2O <=> Acetate + L-Citrulline (R09107, EC 3.5.1.16). Catalysed by acetylornithine deacetylase: AXE82_09150.
  Anthraniloyl-CoA <=> 2-Methylquinolin-4-ol. Anthraniloyl-CoA + 2 Malonyl-CoA <=> 2-Methylquinolin-4-ol + 3 CO2 + 3 CoA (R12049, EC 2.3.1.-). Catalysed by acyl carrier protein: AXE82_05235.
  Indoleglycerol phosphate <=> Indole. Indoleglycerol phosphate <=> Indole + D-Glyceraldehyde 3-phosphate (R02340, EC 4.2.1.20). Catalysed by tryptophan synthase alpha chain: AXE82_09520; tryptophan synthase beta chain: AXE82_09510.
  Acetate <=> Acetyl-CoA. ATP + Acetate + CoA <=> AMP + Diphosphate + Acetyl-CoA (R00235, EC 6.2.1.1). Catalysed by acetyl-CoA synthetase: AXE82_08305.
  5,10-Methylenetetrahydrofolate <=> 5-Methyltetrahydrofolate. 5-Methyltetrahydrofolate + NAD+ <=> 5,10-Methylenetetrahydrofolate + NADH + H+ (R07168, EC 1.5.1.54). Catalysed by methylenetetrahydrofolate reductase (NADH): AXE82_00070.
  Thiamin monophosphate <=> Thiamine. Thiamin monophosphate + H2O <=> Thiamine + Orthophosphate (R02135, EC 3.1.3.100). Catalysed by ribosome biogenesis GTPase / thiamine phosphate phosphatase: AXE82_02750.
  UDP-N-acetyl-alpha-D-glucosamine <=> UDP-2-acetamido-2,6-dideoxy-beta-L-arabino-hexos-4-ulose. UDP-N-acetyl-alpha-D-glucosamine <=> UDP-2-acetamido-2,6-dideoxy-beta-L-arabino-hexos-4-ulose + H2O (R09697, EC 4.2.1.115). Catalysed by UDP-N-acetylglucosamine 4,6-dehydratase: AXE82_03520.
  L-Threonine <=> 2-Oxobutanoate. L-Threonine <=> 2-Oxobutanoate + Ammonia (R00996, EC 4.3.1.19). Catalysed by threonine dehydratase: AXE82_00290.

Name of this pathway: Metabolic pathways - Faucicola osloensis
KEGG pathway mos01100
